GCF_009876375.1 (pascalaldo/bigg_models_data): Alanine, aspartate and glutamate metabolism
Organism: an organism or community that the file does not name
3 reactions and 1 gene.
The model file names no subsystems; reactions are grouped by the subsystem or pathway that their identifiers have in BiGG, VMH, KEGG or MetaCyc, so a group may be only a fragment of its pathway.

- 2-Oxoglutarate + Beta-Alanine <=> L-Glutamate + Malonate semialdehyde in the cytosol. 3-Aminopropanoate 2-oxoglutarate aminotransferase, no gene assigned.
- H+ + Malonate semialdehyde <=> Acetaldehyde + CO2 in the cytosol. MSADC, no gene assigned.
- Pyruvate + L-Serine => L-Alanine + Hydroxypyruvate in the cytosol. Serine-pyruvate aminotransferase (EC 2.6.1.51), encoded by CLOINNGCF_009876375_19350.